Glycerophospholipid metabolism in Candidatus Carsonella ruddii HT isolate Thao2000
Subsystem of Path2Models BMID000000142723, a genome-scale metabolic model of Candidatus Carsonella ruddii HT isolate Thao2000. It holds 2 reactions and 1 gene.
The model assigns no subsystems; reactions are grouped by the KEGG pathway of their KEGG reaction, so a group may be only a fragment of its pathway. Arrows are two-way because the pipeline did not curate directions.

- H(+) + CMP + a cardiolipin ⇌ a CDP-diacylglycerol + sn-glycerol 3-phosphate(2-) in the intracellular. CDP-diacylglycerol:phosphatidylglycerol 3-phosphatidyltransferase (EC 2.7.8.-, 2.7.8.5), encoded by A355_089.
- alditol + a cardiolipin ⇌ 2 sn-glycerol 3-phosphate(2-) in the intracellular. R07390 (EC 2.7.8.-), encoded by A355_089.